A KEGG organism pathway
Organism: Legionella pneumophila Paris (serogroup 1) (Prokaryotes > Bacteria > other Gammaproteobacteria > Legionella)
Projected from a reference pathway through KEGG orthologs, so not all of it need apply to this organism.

Reaction sequence 1
(1) Carbamoyl phosphate + L-Ornithine => L-Citrulline. Carbamoyl phosphate + L-Ornithine <=> Orthophosphate + L-Citrulline (R01398, EC 2.1.3.3). Catalysed by ornithine carbamoyltransferase: argF (lpp0558).
(2) L-Citrulline + L-Aspartate => N-(L-Arginino)succinate. ATP + L-Citrulline + L-Aspartate <=> AMP + Diphosphate + N-(L-Arginino)succinate (R01954, EC 6.3.4.5). Catalysed by argininosuccinate synthase: argG (lpp0556).
(3) N-(L-Arginino)succinate => L-Arginine + Fumarate. N-(L-Arginino)succinate <=> Fumarate + L-Arginine (R01086, EC 4.3.2.1). Catalysed by argininosuccinate lyase: argH (lpp0557).

Reaction sequence 2 (genes listed for only part of it)
(1) Ammonia => L-Glutamine. ATP + L-Glutamate + Ammonia <=> ADP + Orthophosphate + L-Glutamine (R00253, EC 6.3.1.2). Catalysed by glutamine synthetase: glnA (lpp1318), lpp2206.
(2) L-Glutamine => Carbamoyl phosphate. 2 ATP + L-Glutamine + HCO3- + H2O <=> 2 ADP + Orthophosphate + L-Glutamate + Carbamoyl phosphate (R00575, EC 6.3.5.5). Catalysed by carbamoyl-phosphate synthase large subunit: carB (lpp2678); carbamoyl-phosphate synthase small subunit: carA (lpp2005).
(3) Carbamoyl phosphate => L-Citrulline. Reaction R01398 (argF), as in step 1 of reaction sequence 1.
(4) L-Citrulline => N-(L-Arginino)succinate. Reaction R01954 (argG), as in step 2 of reaction sequence 1.
(5) N-(L-Arginino)succinate => L-Arginine. Reaction R01086 (argH), as in step 3 of reaction sequence 1.
(6) L-Arginine => CO2 + Ammonia. Reaction R13308. No gene is listed for this step.

Reaction sequence 3 (genes listed for only part of it)
(1) L-Glutamate => N-Acetyl-L-glutamate. Reaction R00259. No gene is listed for this step.
(2) N-Acetyl-L-glutamate => N-Acetyl-L-glutamate 5-phosphate. Reaction R02649. No gene is listed for this step.
(3) N-Acetyl-L-glutamate 5-phosphate => N-Acetyl-L-glutamate 5-semialdehyde. Reaction R03443. No gene is listed for this step.
(4) N-Acetyl-L-glutamate 5-semialdehyde => N-Acetylornithine. N-Acetylornithine + 2-Oxoglutarate <=> N-Acetyl-L-glutamate 5-semialdehyde + L-Glutamate (R02283, EC 2.6.1.11). Catalysed by acetylornithine/N-succinyldiaminopimelate aminotransferase: argD (lpp3040).
(5) N-Acetylornithine + Carbamoyl phosphate => N-Acetyl-L-citrulline. Reaction R07245. No gene is listed for this step.
(6) N-Acetyl-L-citrulline => L-Citrulline. N-Acetyl-L-citrulline + H2O <=> Acetate + L-Citrulline (R09107, EC 3.5.1.16). Catalysed by acetylornithine deacetylase: lpp1166.
(7) L-Citrulline + L-Aspartate => N-(L-Arginino)succinate. Reaction R01954 (argG), as in step 2 of reaction sequence 1.
(8) N-(L-Arginino)succinate => L-Arginine + Fumarate. Reaction R01086 (argH), as in step 3 of reaction sequence 1.

Further reactions
  N-Acetylornithine => L-Ornithine. N-Acetylornithine + H2O <=> Acetate + L-Ornithine (R00669, EC 3.5.1.16). Catalysed by acetylornithine deacetylase: lpp1166.
  L-Glutamate <=> Ammonia. L-Glutamate + NAD+ + H2O <=> 2-Oxoglutarate + Ammonia + NADH + H+ (R00243, EC 1.4.1.2). Catalysed by glutamate dehydrogenase: lpp1539, lpp0315.
  L-Glutamate <=> Ammonia. L-Glutamate + NADP+ + H2O <=> 2-Oxoglutarate + Ammonia + NADPH + H+ (R00248, EC 1.4.1.4). Catalysed by glutamate dehydrogenase (NADP+): gdhA (lpp2344).
  L-Glutamine => Ammonia. L-Glutamine + H2O <=> L-Glutamate + Ammonia (R00256, EC 3.5.1.2, 6.3.5.5). Catalysed by glutaminase: lpp0311; carbamoyl-phosphate synthase large subunit: carB; carbamoyl-phosphate synthase small subunit: carA; phosphoribosylformylglycinamidine synthase subunit PurQ / glutaminase: purQ (lpp1648).
  2-Oxoglutarate => L-Glutamate. L-Aspartate + 2-Oxoglutarate <=> Oxaloacetate + L-Glutamate (R00355, EC 2.6.1.1). Catalysed by aspartate aminotransferase: lpp0085, aspB (lpp2598).

The pathway described above: Arginine biosynthesis - Legionella pneumophila Paris (serogroup 1)
KEGG pathway lpp00220
Class: Metabolism > Amino acid metabolism

Modules complete in this genome
  Arginine biosynthesis, ornithine => arginine (M00844)
